Cardiolipin Biosynthesis CL(18:1(11Z)/22:5(7Z,10Z,13Z,16Z,19Z)/18:1(9Z)/20:4(5Z,8Z,11Z,14Z)) (SMP0079011, PW080027)

Organism: Bos taurus
Category: Metabolic

Description:
Cardiolipin (CL) is an important component of the inner mitochondrial membrane where it constitutes about 20% of the total lipid composition. It is essential for the optimal function of numerous enzymes that are involved in mitochondrial energy metabolism. (Wikipedia) Cardiolipin biosynthesis occurs mainly in the mitochondria, but there also exists an alternative synthesis route for CDP-diacylglycerol that takes place in the endoplasmic reticulum. This second route may supplement this pathway. All membrane-localized enzymes are coloured dark green in the image. First, dihydroxyacetone phosphate (or glycerone phosphate) from glycolysis is used by the cytosolic enzyme glycerol-3-phosphate dehydrogenase [NAD(+)] to synthesize sn-glycerol 3-phosphate. Second, the mitochondrial outer membrane enzyme glycerol-3-phosphate acyltransferase esterifies an acyl-group to the sn-1 position of sn-glycerol 3-phosphate to form 1-acyl-sn-glycerol 3-phosphate (lysophosphatidic acid or LPA). Third, the enzyme 1-acyl-sn-glycerol-3-phosphate acyltransferase converts LPA into phosphatidic acid (PA or 1,2-diacyl-sn-glycerol 3-phosphate) by esterifying an acyl-group to the sn-2 position of the glycerol backbone. PA is then transferred to the inner mitochondrial membrane to continue cardiolipin synthesis. Fourth, magnesium-dependent phosphatidate cytidylyltransferase catalyzes the conversion of PA into CDP-diacylglycerol. Fifth, CDP-diacylglycerol--glycerol-3-phosphate 3-phosphatidyltransferase synthesizes phosphatidylglycerophosphate (PGP). Sixth, phosphatidylglycerophosphatase and protein-tyrosine phosphatase dephosphorylates PGP to form phosphatidylglycerol (PG). Last, cardiolipin synthase catalyzes the synthesis of cardiolipin by transferring a phosphatidyl group from a second CDP-diacylglycerol to PG. It requires a divalent metal cation cofactor.

Reactions and transport:
1. NADH + Dihydroxyacetone phosphate + Hydrogen Ion => NAD + Glycerol 3-phosphate; catalyst: Glycerol-3-phosphate dehydrogenase [NAD(+)], cytoplasmic (GPD1)
2. Glycerol 3-phosphate + cis-Vaccenoyl-CoA => Coenzyme A + LPA(18:1(11Z)/0:0); catalyst: Dihydroxyacetone phosphate acyltransferase (GNPAT)
3. Clupanodonoyl-CoA + LPA(18:1(11Z)/0:0) => Coenzyme A + PA(18:1(11Z)/22:5(7Z,10Z,13Z,16Z,19Z)); catalyst: 1-acyl-sn-glycerol-3-phosphate acyltransferase delta (AGPAT4)
4. Transport: PA(18:1(11Z)/22:5(7Z,10Z,13Z,16Z,19Z)) [Mitochondrial Outer Membrane] => PA(18:1(11Z)/22:5(7Z,10Z,13Z,16Z,19Z)) [Mitochondrial Inner Membrane]
5. Cytidine triphosphate + PA(18:1(11Z)/22:5(7Z,10Z,13Z,16Z,19Z)) => CDP-DG(18:1(11Z)/22:5(7Z,10Z,13Z,16Z,19Z)) + Pyrophosphate; catalyst: Phosphatidate cytidylyltransferase 2 (CDS2); EC 2.7.7.41
6. CDP-DG(18:1(11Z)/22:5(7Z,10Z,13Z,16Z,19Z)) + Glycerol 3-phosphate => Cytidine monophosphate + PGP(18:1(11Z)/22:5(7Z,10Z,13Z,16Z,19Z)); catalyst: CDP-diacylglycerol--glycerol-3-phosphate 3-phosphatidyltransferase, mitochondrial (PGS1); EC 2.7.8.5
7. Water + PGP(18:1(11Z)/22:5(7Z,10Z,13Z,16Z,19Z)) => Phosphate + PG(18:1(11Z)/22:5(7Z,10Z,13Z,16Z,19Z)); catalyst: Protein tyrosine phosphatase, mitochondrial 1 (PTPMT1)
8. CDP-DG(18:1(9Z)/20:4(5Z,8Z,11Z,14Z)) + PG(18:1(11Z)/22:5(7Z,10Z,13Z,16Z,19Z)) => Cytidine monophosphate + CL(18:1(11Z)/22:5(7Z,10Z,13Z,16Z,19Z)/18:1(9Z)/20:4(5Z,8Z,11Z,14Z)); catalyst: CRLS1 protein (CRLS1)

Linked pathways:
Glycolysis via Dihydroxyacetone phosphate

Proteins:
Glycerol-3-phosphate dehydrogenase [NAD(+)], cytoplasmic (GPD1, Q5EA88); Phosphatidate cytidylyltransferase 2 (CDS2, A0JNC1); Dihydroxyacetone phosphate acyltransferase (GNPAT, A4IF87); CDP-diacylglycerol--glycerol-3-phosphate 3-phosphatidyltransferase, mitochondrial (PGS1, Q2KJ28); CRLS1 protein (CRLS1, A5PJS7); Protein tyrosine phosphatase, mitochondrial 1 (PTPMT1, Q2NKZ7); 1-acyl-sn-glycerol-3-phosphate acyltransferase delta (AGPAT4, Q5E9R2)

Metabolites:
CDP-DG(18:1(11Z)/22:5(7Z,10Z,13Z,16Z,19Z)); CDP-DG(18:1(9Z)/20:4(5Z,8Z,11Z,14Z)); CL(18:1(11Z)/22:5(7Z,10Z,13Z,16Z,19Z)/18:1(9Z)/20:4(5Z,8Z,11Z,14Z)); Clupanodonoyl-CoA; Coenzyme A; Cytidine monophosphate; Cytidine triphosphate; Dihydroxyacetone phosphate; Glycerol 3-phosphate; Hydrogen Ion; LPA(18:1(11Z)/0:0); NAD; NADH; PA(18:1(11Z)/22:5(7Z,10Z,13Z,16Z,19Z)); PG(18:1(11Z)/22:5(7Z,10Z,13Z,16Z,19Z)); PGP(18:1(11Z)/22:5(7Z,10Z,13Z,16Z,19Z)); Phosphate; Pyrophosphate; Water; cis-Vaccenoyl-CoA